A KEGG organism pathway
Organism: Pandoraea pnomenusa DSM 16536 (Prokaryotes > Bacteria > Betaproteobacteria > Pandoraea) (part 2 of 2)
Genes are placed on KEGG's reference pathway by orthology. The organism may not use every step.

Reaction sequence 14 (genes listed for only part of it)
2) 2,5-Diamino-6-(5-phospho-D-ribosylamino)pyrimidin-4(3H)-one => 5-Amino-6-(5'-phosphoribosylamino)uracil. 2,5-Diamino-6-(5-phospho-D-ribosylamino)pyrimidin-4(3H)-one + H2O <=> 5-Amino-6-(5'-phosphoribosylamino)uracil + Ammonia (R03459, EC 3.5.4.26). Catalysed by diaminohydroxyphosphoribosylaminopyrimidine deaminase / 5-amino-6-(5-phosphoribosylamino)uracil reductase: LV28_20335.
3) 5-Amino-6-(5'-phosphoribosylamino)uracil => 5-Amino-6-(5'-phospho-D-ribitylamino)uracil. 5-Amino-6-(5'-phospho-D-ribitylamino)uracil + NADP+ <=> 5-Amino-6-(5'-phosphoribosylamino)uracil + NADPH + H+ (R03458, EC 1.1.1.193). Catalysed by diaminohydroxyphosphoribosylaminopyrimidine deaminase / 5-amino-6-(5-phosphoribosylamino)uracil reductase: LV28_20335.
4) 5-Amino-6-(5'-phospho-D-ribitylamino)uracil => 5-Amino-6-(1-D-ribitylamino)uracil. Reaction R07280. No gene is listed for this step.
5) New starting compound: D-Ribulose 5-phosphate => L-3,4-Dihydroxybutan-2-one 4-phosphate. D-Ribulose 5-phosphate <=> L-3,4-Dihydroxybutan-2-one 4-phosphate + Formate (R07281, EC 4.1.99.12). Catalysed by 3,4-dihydroxy 2-butanone 4-phosphate synthase: LV28_06500; 3,4-dihydroxy 2-butanone 4-phosphate synthase / GTP cyclohydrolase II: LV28_20275.
6) 5-Amino-6-(1-D-ribitylamino)uracil + L-3,4-Dihydroxybutan-2-one 4-phosphate => 6,7-Dimethyl-8-(D-ribityl)lumazine. 5-Amino-6-(1-D-ribitylamino)uracil + L-3,4-Dihydroxybutan-2-one 4-phosphate <=> 6,7-Dimethyl-8-(D-ribityl)lumazine + 2 H2O + Orthophosphate (R04457, EC 2.5.1.78). Catalysed by 6,7-dimethyl-8-ribityllumazine synthase: LV28_20270.
7) 6,7-Dimethyl-8-(D-ribityl)lumazine => Riboflavin. 2 6,7-Dimethyl-8-(D-ribityl)lumazine <=> Riboflavin + 5-Amino-6-(1-D-ribitylamino)uracil (R00066, EC 2.5.1.9). Catalysed by riboflavin synthase: LV28_00320.
8) Riboflavin => FMN. ATP + Riboflavin <=> ADP + FMN (R00549, EC 2.7.1.26). Catalysed by riboflavin kinase / FMN adenylyltransferase: LV28_08890.
9) FMN => FAD. ATP + FMN <=> Diphosphate + FAD (R00161, EC 2.7.7.2). Catalysed by riboflavin kinase / FMN adenylyltransferase: LV28_08890.

Reaction sequence 15
1) L-Glutamine => Carbamoyl phosphate. 2 ATP + L-Glutamine + HCO3- + H2O <=> 2 ADP + Orthophosphate + L-Glutamate + Carbamoyl phosphate (R00575, EC 6.3.5.5). Catalysed by carbamoyl-phosphate synthase large subunit: carB (LV28_06160); carbamoyl-phosphate synthase small subunit: LV28_06170.
2) Carbamoyl phosphate => N-Carbamoyl-L-aspartate. Carbamoyl phosphate + L-Aspartate <=> Orthophosphate + N-Carbamoyl-L-aspartate (R01397, EC 2.1.3.2). Catalysed by aspartate carbamoyltransferase catalytic subunit: LV28_06625, pyrB (LV28_10560).
3) N-Carbamoyl-L-aspartate => (S)-Dihydroorotate. (S)-Dihydroorotate + H2O <=> N-Carbamoyl-L-aspartate (R01993, EC 3.5.2.3). Catalysed by dihydroorotase: LV28_10555, LV28_18410.
4) (S)-Dihydroorotate => Orotate. (S)-Dihydroorotate + Quinone <=> Orotate + Hydroquinone (R01868, EC 1.3.5.2). Catalysed by dihydroorotate dehydrogenase: LV28_24485. Alternatively: (S)-Dihydroorotate + NAD+ <=> Orotate + H+ + NADH (R01869, EC 1.3.1.14). Catalysed by dihydroorotate dehydrogenase electron transfer subunit: LV28_22745; dihydroorotate dehydrogenase (NAD+) catalytic subunit: LV28_22740.
5) Orotate + 5-Phospho-alpha-D-ribose 1-diphosphate => Orotidine 5'-phosphate. Orotidine 5'-phosphate + Diphosphate <=> Orotate + 5-Phospho-alpha-D-ribose 1-diphosphate (R01870, EC 2.4.2.10). Catalysed by orotate phosphoribosyltransferase: LV28_13285.
6) Orotidine 5'-phosphate => UMP. Orotidine 5'-phosphate <=> UMP + CO2 (R00965, EC 4.1.1.23). Catalysed by orotidine-5'-phosphate decarboxylase: pyrF (LV28_11130).

Reaction sequence 16 (genes listed for only part of it)
1) Malonyl-[acyl-carrier protein] => Malonyl-[acp] methyl ester. S-Adenosyl-L-methionine + Malonyl-[acyl-carrier protein] <=> S-Adenosyl-L-homocysteine + Malonyl-[acp] methyl ester (R09543, EC 2.1.1.197). Catalysed by malonyl-CoA O-methyltransferase: LV28_16815.
2) Malonyl-[acp] methyl ester => 3-Ketoglutaryl-[acp] methyl ester. Malonyl-[acp] methyl ester + Malonyl-[acyl-carrier protein] <=> 3-Ketoglutaryl-[acp] methyl ester + CO2 + Acyl-carrier protein (R10115, EC 2.3.1.179). Catalysed by 3-oxoacyl-[acyl-carrier-protein] synthase II: LV28_09855.
3) 3-Ketoglutaryl-[acp] methyl ester => 3-Hydroxyglutaryl-[acp] methyl ester. 3-Ketoglutaryl-[acp] methyl ester + NADPH + H+ <=> 3-Hydroxyglutaryl-[acp] methyl ester + NADP+ (R10116, EC 1.1.1.100). Catalysed by 3-oxoacyl-[acyl-carrier protein] reductase: LV28_00355, fabG (LV28_03530), LV28_05315, LV28_08390, LV28_08965, LV28_09480, fabG (LV28_09865), LV28_12065, fabG (LV28_21185).
4) 3-Hydroxyglutaryl-[acp] methyl ester => Enoylglutaryl-[acp] methyl ester. 3-Hydroxyglutaryl-[acp] methyl ester <=> Enoylglutaryl-[acp] methyl ester + H2O (R10117, EC 4.2.1.59). Catalysed by 3-hydroxyacyl-[acyl-carrier-protein] dehydratase: fabZ (LV28_01030).
5) Enoylglutaryl-[acp] methyl ester => Glutaryl-[acp] methyl ester. Reaction R10118. No gene is listed for this step.
6) Glutaryl-[acp] methyl ester => 3-Ketopimeloyl-[acp] methyl ester. Glutaryl-[acp] methyl ester + Malonyl-[acyl-carrier protein] <=> 3-Ketopimeloyl-[acp] methyl ester + CO2 + Acyl-carrier protein (R10119, EC 2.3.1.179). Catalysed by 3-oxoacyl-[acyl-carrier-protein] synthase II: LV28_09855.
7) 3-Ketopimeloyl-[acp] methyl ester => 3-Hydroxypimeloyl-[acp] methyl ester. 3-Ketopimeloyl-[acp] methyl ester + NADPH + H+ <=> 3-Hydroxypimeloyl-[acp] methyl ester + NADP+ (R10120, EC 1.1.1.100). Catalysed by 3-oxoacyl-[acyl-carrier protein] reductase: LV28_00355, fabG, LV28_05315, LV28_08390, LV28_08965, LV28_09480, LV28_12065.
8) 3-Hydroxypimeloyl-[acp] methyl ester => Enoylpimeloyl-[acp] methyl ester. 3-Hydroxypimeloyl-[acp] methyl ester <=> Enoylpimeloyl-[acp] methyl ester + H2O (R10121, EC 4.2.1.59). Catalysed by 3-hydroxyacyl-[acyl-carrier-protein] dehydratase: fabZ.
9) Enoylpimeloyl-[acp] methyl ester => Pimeloyl-[acyl-carrier protein] methyl ester. Reaction R10122. No gene is listed for this step.
10) Pimeloyl-[acyl-carrier protein] methyl ester => Pimeloyl-[acyl-carrier protein]. Reaction R09725. No gene is listed for this step.

Reaction sequence 17 (genes listed for only part of it)
1) L-Tryptophan => L-Formylkynurenine. L-Tryptophan + Oxygen <=> L-Formylkynurenine (R00678, EC 1.13.11.11). Catalysed by tryptophan 2,3-dioxygenase: LV28_07455.
2) L-Formylkynurenine => L-Kynurenine. L-Formylkynurenine + H2O <=> Formate + L-Kynurenine (R01959, EC 3.5.1.9). Catalysed by arylformamidase: LV28_07445.
3) L-Kynurenine => 3-Hydroxy-L-kynurenine. Reaction R01960. No gene is listed for this step.
4) 3-Hydroxy-L-kynurenine => 3-Hydroxyanthranilate. Reaction R02668. No gene is listed for this step.
5) 3-Hydroxyanthranilate => 2-Amino-3-carboxymuconate semialdehyde. 3-Hydroxyanthranilate + Oxygen <=> 2-Amino-3-carboxymuconate semialdehyde (R02665, EC 1.13.11.6). Catalysed by 3-hydroxyanthranilate 3,4-dioxygenase: LV28_06705.
6) 2-Amino-3-carboxymuconate semialdehyde => Quinolinate. Quinolinate + H2O <=> 2-Amino-3-carboxymuconate semialdehyde (R04293). Non-enzymatic.
7) Quinolinate => Nicotinate D-ribonucleotide. Reaction R03348 (LV28_08860), as in step 3 of reaction sequence 4.
8) Nicotinate D-ribonucleotide => Deamino-NAD+. Reaction R03005 (LV28_08430), as in step 4 of reaction sequence 4.
9) Deamino-NAD+ => NAD+. Reaction R00257 (nadE), as in step 5 of reaction sequence 4.

Reaction sequence 18 (genes listed for only part of it)
1) Sulfur-carrier protein => Adenylyl-[sulfur-carrier protein]. Reaction R07459. No gene is listed for this step.
2) Adenylyl-[sulfur-carrier protein] => Thiocarboxy-[sulfur-carrier protein]. Reaction R07461. No gene is listed for this step.
3) New starting compound: Glycine => Iminoglycine. Glycine + Oxygen <=> Iminoglycine + Hydrogen peroxide (R07463, EC 1.4.3.19). Catalysed by glycine oxidase: LV28_12630.
4) 1-Deoxy-D-xylulose 5-phosphate + Iminoglycine + Thiocarboxy-[sulfur-carrier protein] => 2-[(2R,5Z)-2-Carboxy-4-methylthiazol-5(2H)-ylidene]ethyl phosphate. 1-Deoxy-D-xylulose 5-phosphate + Iminoglycine + Thiocarboxy-[sulfur-carrier protein] <=> 2-[(2R,5Z)-2-Carboxy-4-methylthiazol-5(2H)-ylidene]ethyl phosphate + Sulfur-carrier protein + 2 H2O (R10247, EC 2.8.1.10). Catalysed by thiazole synthase: LV28_12620.
5) 2-[(2R,5Z)-2-Carboxy-4-methylthiazol-5(2H)-ylidene]ethyl phosphate => 2-(2-Carboxy-4-methylthiazol-5-yl)ethyl phosphate. Reaction R09977. No gene is listed for this step.
6) New starting compound: Aminoimidazole ribotide => 4-Amino-2-methyl-5-(phosphooxymethyl)pyrimidine. Aminoimidazole ribotide + S-Adenosyl-L-methionine <=> 4-Amino-2-methyl-5-(phosphooxymethyl)pyrimidine + 5'-Deoxyadenosine + L-Methionine + Formate + CO (R03472, EC 4.1.99.17). Catalysed by phosphomethylpyrimidine synthase: LV28_08585.
7) 4-Amino-2-methyl-5-(phosphooxymethyl)pyrimidine => 4-Amino-5-hydroxymethyl-2-methylpyrimidine diphosphate. ATP + 4-Amino-2-methyl-5-(phosphooxymethyl)pyrimidine <=> ADP + 4-Amino-5-hydroxymethyl-2-methylpyrimidine diphosphate (R04509, EC 2.7.4.7). Catalysed by hydroxymethylpyrimidine/phosphomethylpyrimidine kinase: LV28_00870, LV28_10585.
8) 4-Amino-5-hydroxymethyl-2-methylpyrimidine diphosphate + 2-(2-Carboxy-4-methylthiazol-5-yl)ethyl phosphate => Thiamin monophosphate. 4-Amino-5-hydroxymethyl-2-methylpyrimidine diphosphate + 2-(2-Carboxy-4-methylthiazol-5-yl)ethyl phosphate <=> Thiamin monophosphate + Diphosphate + CO2 (R10712, EC 2.5.1.3). Catalysed by thiamine-phosphate pyrophosphorylase: LV28_24920.
9) Thiamin monophosphate => Thiamin diphosphate. ATP + Thiamin monophosphate <=> ADP + Thiamin diphosphate (R00617, EC 2.7.4.16). Catalysed by thiamine-monophosphate kinase: LV28_11110.

Reaction sequence 19 (genes listed for only part of it)
1) D-Erythrose 4-phosphate <=> 4-Phospho-D-erythronate. Reaction R01825. No gene is listed for this step.
2) 4-Phospho-D-erythronate <=> 2-Oxo-3-hydroxy-4-phosphobutanoate. Reaction R04210. No gene is listed for this step.
3) 2-Oxo-3-hydroxy-4-phosphobutanoate <=> O-Phospho-4-hydroxy-L-threonine. O-Phospho-4-hydroxy-L-threonine + 2-Oxoglutarate <=> 2-Oxo-3-hydroxy-4-phosphobutanoate + L-Glutamate (R05085, EC 2.6.1.52). Catalysed by phosphoserine aminotransferase: LV28_20855.
4) O-Phospho-4-hydroxy-L-threonine => 2-Amino-3-oxo-4-phosphonooxybutyrate. O-Phospho-4-hydroxy-L-threonine + NAD+ <=> 2-Amino-3-oxo-4-phosphonooxybutyrate + NADH + H+ (R05681, EC 1.1.1.262). Catalysed by 4-hydroxythreonine-4-phosphate dehydrogenase: pdxA (LV28_10940).
5) 2-Amino-3-oxo-4-phosphonooxybutyrate => 3-Amino-2-oxopropyl phosphate. 2-Amino-3-oxo-4-phosphonooxybutyrate <=> 3-Amino-2-oxopropyl phosphate + CO2 (R07406, EC 1.1.1.262). Catalysed by 4-hydroxythreonine-4-phosphate dehydrogenase: pdxA.
6) 3-Amino-2-oxopropyl phosphate => Pyridoxine phosphate. 3-Amino-2-oxopropyl phosphate + 1-Deoxy-D-xylulose 5-phosphate <=> Pyridoxine phosphate + Orthophosphate + 2 H2O (R05838, EC 2.6.99.2). Catalysed by pyridoxine 5-phosphate synthase: LV28_09800.
7) Pyridoxine phosphate => Pyridoxal phosphate. Pyridoxine phosphate + Oxygen <=> Hydrogen peroxide + Pyridoxal phosphate (R00278, EC 1.4.3.5). Catalysed by pyridoxamine 5'-phosphate oxidase: LV28_07350.

Reaction sequence 20 (genes listed for only part of it)
1) Tetrahydrofolate => 5,10-Methylenetetrahydrofolate. 5,10-Methylenetetrahydrofolate + Glycine + H2O <=> Tetrahydrofolate + L-Serine (R00945, EC 2.1.2.1). Catalysed by glycine hydroxymethyltransferase: glyA (LV28_06820).
2) 5,10-Methylenetetrahydrofolate <=> 5,10-Methenyltetrahydrofolate. 5,10-Methylenetetrahydrofolate + NADP+ <=> 5,10-Methenyltetrahydrofolate + NADPH (R01220, EC 1.5.1.5). Catalysed by methylenetetrahydrofolate dehydrogenase (NADP+) / methenyltetrahydrofolate cyclohydrolase: LV28_24395.
3) 5,10-Methenyltetrahydrofolate <=> 10-Formyltetrahydrofolate. 5,10-Methenyltetrahydrofolate + H2O <=> 10-Formyltetrahydrofolate + H+ (R01655, EC 3.5.4.9). Catalysed by methylenetetrahydrofolate dehydrogenase (NADP+) / methenyltetrahydrofolate cyclohydrolase: LV28_24395.
4) 10-Formyltetrahydrofolate => Tetrahydrofolate. Reaction R00943. No gene is listed for this step.

Further reactions
Uroporphyrinogen III => Precorrin 2. 2 S-Adenosyl-L-methionine + Uroporphyrinogen III <=> 2 S-Adenosyl-L-homocysteine + Precorrin 2 (R03194, EC 2.1.1.107). Catalysed by uroporphyrin-III C-methyltransferase: LV28_08115, LV28_20720; uroporphyrin-III C-methyltransferase: LV28_25395.
Sirohydrochlorin => Cobalt-sirohydrochlorin. Sirohydrochlorin + Cobalt ion <=> Cobalt-sirohydrochlorin + 2 H+ (R05807, EC 4.99.1.3). Catalysed by sirohydrochlorin cobaltochelatase: LV28_20735.
Hydrogenobyrinate a,c diamide => Cob(II)yrinate a,c diamide. Hydrogenobyrinate a,c diamide + Cobalt ion + ATP + H2O <=> Cob(II)yrinate a,c diamide + Orthophosphate + ADP + H+ (R05227, EC 6.6.1.2). Catalysed by cobaltochelatase CobS: LV28_17915; cobaltochelatase CobT: LV28_17920.
Demethylmenaquinol => Menaquinol. Demethylmenaquinol + S-Adenosyl-L-methionine <=> Menaquinol + S-Adenosyl-L-homocysteine (R09736, EC 2.1.1.163). Catalysed by demethylmenaquinone methyltransferase / 2-methoxy-6-polyprenyl-1,4-benzoquinol methylase: LV28_18285.
D-Glucose 1-phosphate => UDP-glucose. UTP + D-Glucose 1-phosphate <=> Diphosphate + UDP-glucose (R00289, EC 2.7.7.9). Catalysed by UTP--glucose-1-phosphate uridylyltransferase: LV28_05690.
UDP-glucose => UDP-glucuronate. UDP-glucose + H2O + 2 NAD+ <=> UDP-glucuronate + 2 NADH + 2 H+ (R00286, EC 1.1.1.22). Catalysed by UDPglucose 6-dehydrogenase: LV28_20910.
3-Aminopropanal => beta-Alanine. 3-Aminopropanal + NAD+ + H2O <=> beta-Alanine + NADH + H+ (R00904, EC 1.2.1.3). Catalysed by aldehyde dehydrogenase (NAD+): LV28_01250, LV28_06785, LV28_21190.
8-Amino-7-(carboxyamino)nonanoate => Dethiobiotin. 8-Amino-7-(carboxyamino)nonanoate + ATP <=> Dethiobiotin + ADP + Orthophosphate (R12934, EC 6.3.3.3). Catalysed by dethiobiotin synthetase: LV28_16340.
Chorismate => 4-Amino-4-deoxychorismate. Chorismate + L-Glutamine <=> 4-Amino-4-deoxychorismate + L-Glutamate (R01716, EC 2.6.1.85). Catalysed by para-aminobenzoate synthetase / 4-amino-4-deoxychorismate lyase: LV28_09260.
4-Amino-4-deoxychorismate => 4-Aminobenzoate. 4-Amino-4-deoxychorismate <=> 4-Aminobenzoate + Pyruvate (R05553, EC 4.1.3.38). Catalysed by para-aminobenzoate synthetase / 4-amino-4-deoxychorismate lyase: LV28_09260.
Phylloquinone => Phylloquinol. Phylloquinone + NADH + H+ <=> Phylloquinol + NAD+ (R03816, EC 1.6.5.2). Catalysed by NAD(P)H dehydrogenase (quinone): LV28_10340; NAD(P)H dehydrogenase (quinone): LV28_04510, LV28_08565, LV28_25015.
Heme => Heme O. Heme + H2O + trans,trans-Farnesyl diphosphate <=> Heme O + Diphosphate (R07411, EC 2.5.1.141). Catalysed by heme o synthase: LV28_16925.
Heme O => Heme A. Heme O + H2O + 2 Acceptor <=> Heme A + 2 Reduced acceptor (R07412, EC 1.17.99.9). Catalysed by heme a synthase: LV28_16920.
GTP => 7,8-Dihydroneopterin 3'-triphosphate. GTP + H2O <=> 7,8-Dihydroneopterin 3'-triphosphate + Formate (R00424, EC 3.5.4.16). Catalysed by GTP cyclohydrolase IA: LV28_05180, LV28_05430; GTP cyclohydrolase IB: LV28_05595.
7,8-Dihydroneopterin 3'-triphosphate => 6-Pyruvoyltetrahydropterin. 7,8-Dihydroneopterin 3'-triphosphate <=> 6-Pyruvoyltetrahydropterin + Triphosphate (R04286, EC 4.2.3.12). Catalysed by 6-pyruvoyltetrahydropterin/6-carboxytetrahydropterin synthase: LV28_15115.
4-Methyl-5-(2-phosphooxyethyl)thiazole + 4-Amino-5-hydroxymethyl-2-methylpyrimidine diphosphate => Thiamin monophosphate. 4-Amino-5-hydroxymethyl-2-methylpyrimidine diphosphate + 4-Methyl-5-(2-phosphooxyethyl)thiazole <=> Diphosphate + Thiamin monophosphate (R03223, EC 2.5.1.3). Catalysed by thiamine-phosphate pyrophosphorylase: LV28_24920.
Menaquinone => Menaquinol. Menaquinone + H+ + NADH <=> Menaquinol + NAD+ (R02964, EC 1.6.5.2). Catalysed by NAD(P)H dehydrogenase (quinone): LV28_10340; NAD(P)H dehydrogenase (quinone): LV28_04510, LV28_08565, LV28_25015.
NAD+ => NADP+. ATP + NAD+ <=> ADP + NADP+ (R00104, EC 2.7.1.23). Catalysed by NAD+ kinase: ppnK (LV28_09310).
Dihydrofolate <=> Folate. Dihydrofolate + NAD+ <=> Folate + NADH + H+ (R02235, EC 1.5.1.3). Catalysed by dihydrofolate reductase: LV28_23065.
Folate => Tetrahydrofolate. Tetrahydrofolate + 2 NAD+ <=> Folate + 2 NADH + 2 H+ (R00937, EC 1.5.1.3). Catalysed by dihydrofolate reductase: LV28_23065.
Tetrahydrofolate <=> THF-L-glutamate. ATP + Tetrahydrofolate + L-Glutamate <=> ADP + Orthophosphate + THF-L-glutamate (R00942, EC 6.3.2.17). Catalysed by dihydrofolate synthase / folylpolyglutamate synthase: LV28_23975.
Folate => Tetrahydrofolate. Tetrahydrofolate + 2 NADP+ <=> Folate + 2 NADPH + 2 H+ (R00940, EC 1.5.1.3). Catalysed by dihydrofolate reductase: LV28_23065.
Dihydrofolate <=> Folate. Dihydrofolate + NADP+ <=> Folate + NADPH + H+ (R02236, EC 1.5.1.3). Catalysed by dihydrofolate reductase: LV28_23065.
4-Amino-5-hydroxymethyl-2-methylpyrimidine => 4-Amino-2-methyl-5-(phosphooxymethyl)pyrimidine. ATP + 4-Amino-5-hydroxymethyl-2-methylpyrimidine <=> ADP + 4-Amino-2-methyl-5-(phosphooxymethyl)pyrimidine (R03471, EC 2.7.1.49). Catalysed by hydroxymethylpyrimidine/phosphomethylpyrimidine kinase: LV28_00870, LV28_10585.
Enzyme N6-(dihydrolipoyl)lysine <=> Enzyme N6-(lipoyl)lysine. Enzyme N6-(dihydrolipoyl)lysine + NAD+ <=> Enzyme N6-(lipoyl)lysine + NADH + H+ (R07618, EC 1.8.1.4). Catalysed by dihydrolipoyl dehydrogenase: LV28_04075, LV28_24425.
Pyridoxal <=> Pyridoxal phosphate. ATP + Pyridoxal <=> ADP + Pyridoxal phosphate (R00174, EC 2.7.1.35). Catalysed by pyridoxine kinase: LV28_00210.
L-Methionine => S-Adenosyl-L-methionine. Orthophosphate + Diphosphate + S-Adenosyl-L-methionine <=> ATP + L-Methionine + H2O (R00177, EC 2.5.1.6). Catalysed by S-adenosylmethionine synthetase: LV28_15405.
Nicotinamide => Nicotinate. Nicotinamide + H2O <=> Nicotinate + Ammonia (R01268, EC 3.5.1.19). Catalysed by nicotinamidase/pyrazinamidase: LV28_03380.
Nicotinate => Nicotinate D-ribonucleotide. Nicotinate D-ribonucleotide + Diphosphate + ADP + Orthophosphate <=> Nicotinate + 5-Phospho-alpha-D-ribose 1-diphosphate + ATP + H2O + H+ (R01724, EC 6.3.4.21). Catalysed by nicotinate phosphoribosyltransferase: LV28_09980.
Cob(I)alamin => Cobamide coenzyme. ATP + Cob(I)alamin <=> Triphosphate + Cobamide coenzyme (R01492, EC 2.5.1.17). Catalysed by cob(I)alamin adenosyltransferase: LV28_09360; cob(I)alamin adenosyltransferase: LV28_21000.
Pyridoxine <=> Pyridoxine phosphate. ATP + Pyridoxine <=> ADP + Pyridoxine phosphate (R01909, EC 2.7.1.35). Catalysed by pyridoxine kinase: LV28_00210.
3-(4-Hydroxyphenyl)pyruvate => Homogentisate. 3-(4-Hydroxyphenyl)pyruvate + Oxygen <=> Homogentisate + CO2 (R02521, EC 1.13.11.27). Catalysed by 4-hydroxyphenylpyruvate dioxygenase: LV28_17765.
L-Cysteine => [Enzyme]-S-sulfanylcysteine. [Enzyme]-cysteine + L-Cysteine <=> [Enzyme]-S-sulfanylcysteine + L-Alanine (R07460, EC 2.8.1.7). Catalysed by cysteine desulfurase: LV28_15980, LV28_22435, LV28_23380.
7,8-Dihydrobiopterin => Tetrahydrobiopterin. Tetrahydrobiopterin + NADP+ <=> 7,8-Dihydrobiopterin + NADPH + H+ (R11765, EC 1.5.1.3). Catalysed by dihydrofolate reductase: LV28_23065.
THF-polyglutamate <=> THF-polyglutamate. ATP + THF-polyglutamate(n) + L-Glutamate <=> ADP + Orthophosphate + THF-polyglutamate(n+1) (R04241, EC 6.3.2.17). Catalysed by dihydrofolate synthase / folylpolyglutamate synthase: LV28_23975.

Name of this pathway: Biosynthesis of cofactors - Pandoraea pnomenusa DSM 16536
KEGG pathway ppnm01240

Modules complete in this genome
Tetrahydrofolate biosynthesis, GTP => THF (M00126)
Adenine ribonucleotide biosynthesis, IMP => ADP,ATP (M00049)
Pyrimidine ribonucleotide biosynthesis, UMP => UDP/UTP,CDP/CTP (M00052)
NAD biosynthesis, aspartate => quinolinate => NAD (M00115)
Ubiquinone biosynthesis, prokaryotes, chorismate (+ polyprenyl-PP) => ubiquinol (M00117)
Glutathione biosynthesis, glutamate => glutathione (M00118)
Pantothenate biosynthesis, valine/L-aspartate => pantothenate (M00119)
Coenzyme A biosynthesis, pantothenate => CoA (M00120)
Cobalamin biosynthesis, cobyrinate a,c-diamide => cobalamin (M00122)
Biotin biosynthesis, pimeloyl-ACP/CoA => biotin (M00123)
Lipoic acid biosynthesis, plants and bacteria, octanoyl-ACP => dihydrolipoyl-E2/H (M00881)
Molybdenum cofactor biosynthesis, GTP => molybdenum cofactor (M00880)
